One subsystem of bin_197 (David-Lee86/min-com-choc), a genome-scale metabolic model of an organism or community that the file does not name: 6 reactions and 13 genes.

reaction | equation | compartment | EC | gene rule | PMID
Carbon-dioxide:L-glutamine amido-ligase (ADP-forming, | 2 ATP + L-glutamine + hydrogencarbonate + H2O → L-glutamate + carbamoyl phosphate + 2 ADP + phosphate + 2 H+ | cytosol | - | (bin_197_contig2_31332_31856_+) or (bin_197_contig7_165687_165923_-) or (bin_197_contig7_166575_167669_-) or (bin_197_contig2_30790_31263_+) or (bin_197_contig7_163408_165624_-) or (bin_197_contig7_165980_166582_-) or (bin_197_contig2_31849_34911_+) | -
Carbamoyl-phosphate:L-aspartate carbamoyltransferase | L-aspartate + carbamoyl phosphate → H+ + N-carbamoyl-L-aspartate + phosphate | cytosol | - | bin_197_contig7_168962_169897_- | -
(S)-Dihydroorotate amidohydrolase | H+ + N-carbamoyl-L-aspartate → (S)-dihydroorotate + H2O | cytosol | - | (bin_197_contig2_262489_263559_-) or (bin_197_contig7_167666_168958_-) | -
(S)-Dihydroorotate:(acceptor) oxidoreductase | (S)-dihydroorotate + NAD+ → H+ + orotate + NADH | cytosol | - | bin_197_contig7_162448_163365_- | -
Orotidine-5'-phosphate:pyrophosphate phosphoribosyltransferase | 5-phospho-α-D-ribose 1-diphosphate + orotate → orotidine 5'-phosphate + diphosphate | cytosol | - | bin_197_contig7_161098_161736_- | -
Orotidine-5'-phosphate carboxy-lyase | H+ + orotidine 5'-phosphate → CO2 + UMP | cytosol | - | bin_197_contig7_161738_162451_- | -

Genes: bin_197_contig7_168962_169897_-, bin_197_contig2_262489_263559_-, bin_197_contig7_167666_168958_-, bin_197_contig2_31332_31856_+, bin_197_contig7_165687_165923_-, bin_197_contig7_166575_167669_-, bin_197_contig2_30790_31263_+, bin_197_contig7_163408_165624_-, bin_197_contig7_165980_166582_-, bin_197_contig2_31849_34911_+, bin_197_contig7_161738_162451_-, bin_197_contig7_162448_163365_-, bin_197_contig7_161098_161736_-

Subsystem: UMP biosynthesis III